FNEF8-bin_25_2_model_KBase_model (celawson87/reverseEcology): Cyanoamino acid metabolism
Organism: an organism or community that the file does not name
3 reactions and 4 genes.
The model file names no subsystems; reactions are grouped by the subsystem or pathway that their identifiers have in BiGG, VMH, KEGG or MetaCyc, so a group may be only a fragment of its pathway.

- L-Glutamate + L-3-Cyanoalanine <-> H2O + gamma-Glutamyl-beta-cyanoalanine in the cytosol_0. (5-Glutamyl)-peptide:amino-acid 5-glutamyltransferase (EC 2.3.2.2), encoded by FNEF8-bin_25_2.CDS.6825 or FNEF8-bin_25_2.CDS.5382.
- Formamide <-> H2O + HCN in the cytosol_0. formamide hydro lyase cyanide forming (EC 2.7.1.59, 4.2.1.66, 5.1.3.8), encoded by FNEF8-bin_25_2.CDS.6328.
- (Z)-Phenylacetaldehyde oxime <-> H2O + Benzyl cyanide in the cytosol_0. (Z)-phenylacetaldehyde-oxime hydro-lyase (EC 4.99.1.7), encoded by FNEF8-bin_25_2.CDS.8823.

Genes: FNEF8-bin_25_2.CDS.6825, FNEF8-bin_25_2.CDS.5382, FNEF8-bin_25_2.CDS.6328, FNEF8-bin_25_2.CDS.8823